One subsystem of halo_metacycmodel_60 (Halo-GEM), a genome-scale metabolic model of an organism that the file does not name: 3 reactions and 1 gene.

- CoA + 3-oxo-2-(cis-2'-pentenyl)-cyclopentane-1-(3-oxobutanoyl)-CoA → acetyl-CoA + (+)-7-epi-jasmonoyl-CoA in the system. 3-oxoacyl CoA thiolase;3-ketoacyl-CoA thiolase, peroxisomal;OPC4-3-ketoacyl-CoA thiolase (EC 2.3.1.16), encoded by g2206.
- CoA + 3-oxo-2-(cis-2'-pentenyl)-cyclopentane-1-(3-oxohexanoyl)-CoA → acetyl-CoA + 3-oxo-2-(cis-2'-pentenyl)-cyclopentane-1-butanoyl-CoA in the system. OPC6-3-ketoacyl-CoA thiolase;3-ketoacyl-CoA thiolase, peroxisomal;3-oxoacyl CoA thiolase (EC 2.3.1.16), encoded by g2206.
- CoA + 3-oxo-2-(cis-2'-pentenyl)-cyclopentane-1-(3-oxooctanoyl)-CoA → acetyl-CoA + 3-oxo-2-(cis-2'-pentenyl)-cyclopentane-1-hexanoyl-CoA in the system. 3-ketoacyl-CoA thiolase, peroxisomal;3-oxoacyl CoA thiolase;OPC8-3-ketoacyl-CoA thiolase (EC 2.3.1.16), encoded by g2206.

Subsystem: jasmonic acid biosynthesis